Drug metabolism in Escherichia coli TW14301 (part 1 of 2)
Subsystem of AGORA2 Escherichia coli TW14301, a genome-scale metabolic model of Escherichia coli TW14301, version 2.01. It holds 185 reactions and 6 genes.

- 1-hydroxy S-ibuprofen-glucuronide + Water => 1-hydroxy S-ibuprofen + D-glucuronate + proton in the cytosol. 1-hydroxy S-ibuprofen beta-glucuronidase, encoded by 1005526.3.2118_56.peg or 1005526.3.2119_56.peg.
- 1-OH-midazolam-glucuronide + Water => 1-OH-midazolam + D-glucuronate in the cytosol. 1-OH-midazolam-glucuronide beta-glucuronidase, encoded by 1005526.3.2118_56.peg or 1005526.3.2119_56.peg.
- 2-hydroxy-atorvastatin-acyl-glucuronide + Water => 2-hydroxy-atorvastatin-acid / ortho-hydroxy-atorvastatin acid + D-glucuronate + proton in the cytosol. 2-hydroxy-atorvastatin-acyl-glucuronide beta-glucuronidase, encoded by 1005526.3.2118_56.peg or 1005526.3.2119_56.peg.
- 2-hydroxy-atorvastatin-lactone-glucuronide + Water => 2-hydroxy-atorvastatin-lactone / ortho-hydroxy-atorvastatin lactone + D-glucuronate in the cytosol. 2-hydroxy-atorvastatin-lactone-glucuronide beta-glucuronidase, encoded by 1005526.3.2118_56.peg or 1005526.3.2119_56.peg.
- 2-hydroxy S-ibuprofen-glucuronide + Water => 2-hydroxy-S-ibuprofen + D-glucuronate + proton in the cytosol. 2-hydroxy-S-ibuprofen beta-glucuronidase, encoded by 1005526.3.2118_56.peg or 1005526.3.2119_56.peg.
- 2-Hydroxy Carbamazepine Glucuronide + Water => 2-Hydroxycarbamazepine + D-glucuronate in the cytosol. 2-Hydroxy Carbamazepine Glucuronide beta-glucuronidase, encoded by 1005526.3.2118_56.peg or 1005526.3.2119_56.peg.
- 2-Hydroxymetronidazole Glucuronide + Water => 2-Hydroxymetronidazole + D-glucuronate in the cytosol. 2-Hydroxymetronidazole Glucuronide beta-glucuronidase, encoded by 1005526.3.2118_56.peg or 1005526.3.2119_56.peg.
- 3-hydroxy S-ibuprofen-glucuronide + Water => 3-hydroxy S-ibuprofen + D-glucuronate + proton in the cytosol. 3-hydroxy S-ibuprofen beta-glucuronidase, encoded by 1005526.3.2118_56.peg or 1005526.3.2119_56.peg.
- 3-Hydroxy Carbamazepine Glucuronide + Water => 3-Hydroxycarbamazepine + D-glucuronate in the cytosol. 3-Hydroxy Carbamazepine Glucuronide beta-glucuronidase, encoded by 1005526.3.2118_56.peg or 1005526.3.2119_56.peg.
- 3-Hydroxydesloratadine Glucuronide + Water => 3-Hydroxydesloratadine + D-glucuronate in the cytosol. 3-Hydroxydesloratadine Glucuronide beta-glucuronidase, encoded by 1005526.3.2118_56.peg or 1005526.3.2119_56.peg.
- 3-Hydroxy N-Desethylamiodarone Glucuronide (3-Hydroxy_MDEA_Glc) (M15) + Water => 3-Hydroxy N-Desethylamiodarone (3-Hydroxy_MDEA) (M8) + D-glucuronate in the cytosol. 3-Hydroxy N-Desethylamiodarone Glucuronide (3-Hydroxy_MDEA_Glc) (M15) beta-glucuronidase, encoded by 1005526.3.2118_56.peg or 1005526.3.2119_56.peg.
- 3-Hydroxymorphinan O-Glucuronide + Water => 3-Hydroxymorphinan + D-glucuronate in the cytosol. 3-Hydroxymorphinan O-Glucuronide beta-glucuronidase, encoded by 1005526.3.2118_56.peg or 1005526.3.2119_56.peg.
- 4-Dehydroxytempol 1-O-Glucuronide + Water => 4-Dehydroxytempol + D-glucuronate + proton in the cytosol. 4-Dehydroxytempol 1-O-Glucuronide beta-glucuronidase, encoded by 1005526.3.2118_56.peg or 1005526.3.2119_56.peg.
- 4-OH-midazolam-glucuronide + Water => 4-OH-midazolam + D-glucuronate in the cytosol. 4-OH-midazolam-glucuronide beta-glucuronidase, encoded by 1005526.3.2118_56.peg or 1005526.3.2119_56.peg.
- 4-Hydroxydiclofenac Glucuronide + Water => 4-Hydroxydiclofenac + D-glucuronate + proton in the cytosol. 4-Hydroxydiclofenac Glucuronide beta-glucuronidase, encoded by 1005526.3.2118_56.peg or 1005526.3.2119_56.peg.
- 4-Hydroxybenzyl Ketoprofen Glucuronide + Water => 4-Hydroxybenzyl Ketoprofen + D-glucuronate + proton in the cytosol. 4-Hydroxybenzyl Ketoprofen Glucuronide beta-glucuronidase, encoded by 1005526.3.2118_56.peg or 1005526.3.2119_56.peg.
- 4-Hydroxy Levamisole Glucuronide + Water => 4-Hydroxy Levamisole (M1) + D-glucuronate in the cytosol. 4-Hydroxy Levamisole Glucuronide beta-glucuronidase, encoded by 1005526.3.2118_56.peg or 1005526.3.2119_56.peg.
- 4-Hydroxymethamphetamine Glucuronide + Water => 4-Hydroxymethamphetamine + D-glucuronate + proton in the cytosol. 4-Hydroxymethamphetamine Glucuronide beta-glucuronidase, encoded by 1005526.3.2118_56.peg or 1005526.3.2119_56.peg.
- 4-Hydroxypropranolol Glucuronide + Water => 4-Hydroxypropanolol + D-glucuronate in the cytosol. 4-Hydroxypropranolol Glucuronide beta-glucuronidase, encoded by 1005526.3.2118_56.peg or 1005526.3.2119_56.peg.
- 4-Hydroxy Triazolam Glucuronide + Water => 4-Hydroxytriazolam + D-glucuronate in the cytosol. 4-Hydroxy Triazolam Glucuronide beta-glucuronidase, encoded by 1005526.3.2118_56.peg or 1005526.3.2119_56.peg.
- 4-Hydroxyvoriconazole Glucuronide + Water => 4-Hydroxyvoriconazole + D-glucuronate + proton in the cytosol. 4-Hydroxyvoriconazole Glucuronide beta-glucuronidase, encoded by 1005526.3.2118_56.peg or 1005526.3.2119_56.peg.
- 5,6-Dihydro-5-fluorouracil + Nicotinamide adenine dinucleotide phosphate <=> 5-Fluorouracil + proton + Nicotinamide adenine dinucleotide phosphate - reduced in the cytosol. Dihydrouracil Dehydrogenase (NADP) (5,6-dihydro-fluorouracil), encoded by 1005526.3.2834_36.peg or 1005526.3.2835_36.peg.
- 5-hydroxy-fluvastatin-glucuronide + Water => 5-hydroxy-fluvastatin + D-glucuronate in the cytosol. 5-hydroxy-fluvastatin-glucuronide beta-glucuronidase, encoded by 1005526.3.2118_56.peg or 1005526.3.2119_56.peg.
- 5-Hydroxy-Sulfapyridine-O-Glucuronide + Water => 5-Hydroxy-Sulfapyridine + D-glucuronate + proton in the cytosol. 5-Hydroxy-Sulfapyridine-O-Glucuronide beta-glucuronidase, encoded by 1005526.3.2118_56.peg or 1005526.3.2119_56.peg.
- 6-beta-OH-gliclazide-glucuronide + Water => 6-beta-OH-gliclazide + D-glucuronate in the cytosol. 6-beta-OH-gliclazide-glucuronide beta-glucuronidase, encoded by 1005526.3.2118_56.peg or 1005526.3.2119_56.peg.
- 6-hydroxy-fluvastatin-glucuronide + Water => 6-hydroxy-fluvastatin + D-glucuronate in the cytosol. 6-hydroxy-fluvastatin-glucuronide beta-glucuronidase, encoded by 1005526.3.2118_56.peg or 1005526.3.2119_56.peg.
- 7-beta-OH-gliclazide-glucuronide + Water => 7-beta-OH-gliclazide + D-glucuronate in the cytosol. 7-beta-OH-gliclazide beta-glucuronidase, encoded by 1005526.3.2118_56.peg or 1005526.3.2119_56.peg.
- 7-hydroxy-Efavirenz Glucuronide + Water => 7-hydroxy-Efavirenz + D-glucuronate + proton in the cytosol. 7-hydroxy-Efavirenz Glucuronide beta-glucuronidase, encoded by 1005526.3.2118_56.peg or 1005526.3.2119_56.peg.
- 8,14-Dihydroxyefavirenz Glucuronide + Water => 8,14-Dihydroxyefavirenz + D-glucuronate + proton in the cytosol. 8 14-Dihydroxyefavirenz Glucuronide beta-glucuronidase, encoded by 1005526.3.2118_56.peg or 1005526.3.2119_56.peg.
- 8-hydroxy-Efavirenz Glucuronide + Water => 8-hydroxy-Efavirenz + D-glucuronate + proton in the cytosol. 8-hydroxy-Efavirenz Glucuronide beta-glucuronidase, encoded by 1005526.3.2118_56.peg or 1005526.3.2119_56.peg.
- 5-Aminosalicylic Acid (Mesalamine) + Acetyl-CoA => N-Acetyl-5-Aminosalicylic Acid + Coenzyme A in the cytosol. 5-aminosalicylic acid acetylation, encoded by 1005526.3.1934_48.peg.
- Acetaminophen glucuronide + Water => acetaminophen/ paracetamol + D-glucuronate in the cytosol. Acetaminophen glucuronide beta-glucuronidase, encoded by 1005526.3.2118_56.peg or 1005526.3.2119_56.peg.
- Acetaminophen Glucuronide + Water => acetaminophen/ paracetamol + D-glucuronate in the cytosol. Acetaminophen Glucuronide beta-glucuronidase, encoded by 1005526.3.2118_56.peg or 1005526.3.2119_56.peg.
- Acetyl 4-Aminobenzoylglycine Glucuronide + Water => Acetyl 4-Aminobenzoylglycine + D-glucuronate in the cytosol. Acetyl 4-Aminobenzoylglycine Glucuronide beta-glucuronidase, encoded by 1005526.3.2118_56.peg or 1005526.3.2119_56.peg.
- O2 [periplasm] + R788 (Fostamatinib) [periplasm] => Carbon dioxide [periplasm] + proton [cytosol] + hydrogenphosphate [cytosol] + R406 [periplasm]. Glycerone Phosphate Phosphohydrolase (Fostamatinib), periplasmatic, no gene assigned.
- 4-Hydroxyalprazolam Glucuronide + Water => 4-Hydroxyalprazolam + D-glucuronate in the cytosol. 4-Hydroxyalprazolam Glucuronide beta-glucuronidase, encoded by 1005526.3.2118_56.peg or 1005526.3.2119_56.peg.
- Alpha-Hydroxyalprazolam Glucuronide + Water => Alpha-Hydroxyalprazolam + D-glucuronate in the cytosol. Alpha-Hydroxyalprazolam Glucuronide beta-glucuronidase, encoded by 1005526.3.2118_56.peg or 1005526.3.2119_56.peg.
- Desmethylalfentanil Glucuronide (AM14 Glucuronide) + Water => Desmethylalfentanil (AM14) + D-glucuronate + proton in the cytosol. Desmethylalfentanil Glucuronide (AM14 Glucuronide) beta-glucuronidase, encoded by 1005526.3.2118_56.peg or 1005526.3.2119_56.peg.
- AM1c-glucuronide (cyclosporine) + Water => AM1c (cyclosporine) + D-glucuronate in the cytosol. AM1c-glucuronide (cyclosporine) beta-glucuronidase, encoded by 1005526.3.2118_56.peg or 1005526.3.2119_56.peg.
- N-(4-Hydroxyphenyl)Propanamide Glucuronide (AM5 Glucuronide) + Water => N-(4-Hydroxyphenyl)Propanamide (AM5) + D-glucuronate + proton in the cytosol. N-(4-Hydroxyphenyl)Propanamide Glucuronide (AM5 Glucuronide) beta-glucuronidase, encoded by 1005526.3.2118_56.peg or 1005526.3.2119_56.peg.
- Desmethylnoralfentanil Glucuronide (AM6 Glucuronide) + Water => Desmethylnoralfentanil (AM6) + D-glucuronate + proton in the cytosol. Desmethylnoralfentanil Glucuronide (AM6 Glucuronide) beta-glucuronidase, encoded by 1005526.3.2118_56.peg or 1005526.3.2119_56.peg.
- Carboxylamiodarone Glucuronide (M19) + Water => Carboxylamiodarone (M12) + D-glucuronate + proton in the cytosol. Carboxylamiodarone Glucuronide (M19) beta-glucuronidase, encoded by 1005526.3.2118_56.peg or 1005526.3.2119_56.peg.
- Amiodarone Glucuronide (M16) + Water => Amiodarone + D-glucuronate + proton in the cytosol. Amiodarone Glucuronide (M16) beta-glucuronidase, encoded by 1005526.3.2118_56.peg or 1005526.3.2119_56.peg.
- Amantadine M6 Glucuronide + Water => Oxidation Product Of M3 M6 + D-glucuronate in the cytosol. Amantadine M6 Glucuronide beta-glucuronidase, encoded by 1005526.3.2118_56.peg or 1005526.3.2119_56.peg.
- 4-Aminobenzoylglycine Glucuronide + Water => 4-Aminobenzoylglycine + D-glucuronate in the cytosol. 4-Aminobenzoylglycine Glucuronide beta-glucuronidase, encoded by 1005526.3.2118_56.peg or 1005526.3.2119_56.peg.
- atorvastatin-acyl-glucuronide / G2 => atorvastatin-lactone + D-glucuronate in the cytosol. atorvastatin-acyl-glucuronide / G2 beta-glucuronidase, encoded by 1005526.3.2118_56.peg or 1005526.3.2119_56.peg.
- atorvastatin-ether-glucuronide -G1 + 2 Water => atorvastatin-acid + 2 D-glucuronate in the cytosol. atorvastatin-ether-glucuronide -G1 beta-glucuronidase, encoded by 1005526.3.2118_56.peg or 1005526.3.2119_56.peg.
- atorvastatin-lactone-ether-glucuronide / G3 + Water => atorvastatin-lactone + D-glucuronate in the cytosol. atorvastatin-lactone-ether-glucuronide / G3 beta-glucuronidase, encoded by 1005526.3.2118_56.peg or 1005526.3.2119_56.peg.
- Bis-(P-Hydroxy-Phenyl)-Pyridyl-2-Methane Glucuronide + Water => (Bis-(P-Hydroxyphenyl)-Pyridyl-2-Methane + D-glucuronate + proton in the cytosol. Bis-(P-Hydroxy-Phenyl)-Pyridyl-2-Methane Glucuronide beta-glucuronidase, encoded by 1005526.3.2118_56.peg or 1005526.3.2119_56.peg.
- BILR M10 + Water => BILR 355 + D-glucuronate + proton in the cytosol. BILR M10 beta-glucuronidase, encoded by 1005526.3.2118_56.peg or 1005526.3.2119_56.peg.
- BILR M12 + Water => BILR M7 + D-glucuronate + proton in the cytosol. BILR M12 beta-glucuronidase, encoded by 1005526.3.2118_56.peg or 1005526.3.2119_56.peg.
- BILR M15 + Water => BILR M14 + D-glucuronate + proton in the cytosol. BILR M15 beta-glucuronidase, encoded by 1005526.3.2118_56.peg or 1005526.3.2119_56.peg.
- BILR M16 + Water => BILR 355 + D-glucuronate + proton in the cytosol. BILR M16 beta-glucuronidase, encoded by 1005526.3.2118_56.peg or 1005526.3.2119_56.peg.
- Bosentan Glucuronide + Water => Bosentan + D-glucuronate + proton in the cytosol. Bosentan Glucuronide beta-glucuronidase, encoded by 1005526.3.2118_56.peg or 1005526.3.2119_56.peg.
- Benzoic Acid Glucuronide + Water => benzoate + D-glucuronate + proton in the cytosol. Benzoic Acid Glucuronide beta-glucuronidase, encoded by 1005526.3.2118_56.peg or 1005526.3.2119_56.peg.
- Chloramphenicol [periplasm] + proton [cytosol] + Nicotinamide adenine dinucleotide phosphate - reduced [cytosol] <=> Water [cytosol] + Nicotinamide adenine dinucleotide phosphate [cytosol] + Nitrosochloramphenicol [periplasm]. Chloramphenicol Microbiota nitroreduction, periplasmatic, no gene assigned.
- S-carboxy ibuprofen glucuronide + Water => S-carboxy ibuprofen + D-glucuronate + proton in the cytosol. S-carboxy ibuprofen beta-glucuronidase, encoded by 1005526.3.2118_56.peg or 1005526.3.2119_56.peg.
- Carbamazepine Glucuronide + Water => Carbamazepine + D-glucuronate in the cytosol. Carbamazepine Glucuronide beta-glucuronidase, encoded by 1005526.3.2118_56.peg or 1005526.3.2119_56.peg.
- 4 proton [cytosol] + 0.5 O2 [cytosol] + Ubiquinol-8 [cytosol] => Water [cytosol] + 4 proton [periplasm] + Ubiquinone-8 [cytosol]. Cytochrome Cbb3 oxidase (Ubiquinol), periplasmatic, no gene assigned.
- CD6168 Glucuronide + Water => CD6168 + D-glucuronate + 2 proton in the cytosol. CD6168 Glucuronide beta-glucuronidase, encoded by 1005526.3.2118_56.peg or 1005526.3.2119_56.peg.
- Chloramphenicol 3-Glucuronide + Water => Chloramphenicol + D-glucuronate in the cytosol. Chloramphenicol 3-Glucuronide beta-glucuronidase, encoded by 1005526.3.2118_56.peg or 1005526.3.2119_56.peg.
- Carboxycelecoxib Glucuronide + Water => Carboxycelecoxib + D-glucuronate + proton in the cytosol. Carboxycelecoxib Glucuronide beta-glucuronidase, encoded by 1005526.3.2118_56.peg or 1005526.3.2119_56.peg.
- Celecoxib Glucuronide + Water => Celecoxib + D-glucuronate in the cytosol. Celecoxib Glucuronide beta-glucuronidase, encoded by 1005526.3.2118_56.peg or 1005526.3.2119_56.peg.
- Clopidogrel Acyl-Beta-D-Glucuronide + Water => Clopidogrel Carboxylic Acid + D-glucuronate in the cytosol. Clopidogrel Acyl-Beta-D-Glucuronide beta-glucuronidase, encoded by 1005526.3.2118_56.peg or 1005526.3.2119_56.peg.
- cerivastatin-M1-glucuronide + Water => cerivastatin-M1 + D-glucuronate in the cytosol. cerivastatin-M1-glucuronide beta-glucuronidase, encoded by 1005526.3.2118_56.peg or 1005526.3.2119_56.peg.
- cerivastatin-M23-glucuronide + Water => cerivastatin-M23 + D-glucuronate in the cytosol. cerivastatin-M23-glucuronide beta-glucuronidase, encoded by 1005526.3.2118_56.peg or 1005526.3.2119_56.peg.
- Clonazepam [periplasm] + 3 proton [cytosol] + 3 Nicotinamide adenine dinucleotide phosphate - reduced [cytosol] <=> 7-Aminoclonazepam [periplasm] + 2 Water [cytosol] + 3 Nicotinamide adenine dinucleotide phosphate [cytosol]. Clonazepam Microbiota nitroreduction, periplasmatic, no gene assigned.
- Deaminated Amiodarone Glucuronide (M14) + Water => Deaminated Amiodarone (M5) + D-glucuronate in the cytosol. Deaminated Amiodarone Glucuronide (M14) beta-glucuronidase, encoded by 1005526.3.2118_56.peg or 1005526.3.2119_56.peg.
- Diclofenac Acyl Glucuronide + Water => Diclofenac + D-glucuronate + proton in the cytosol. Diclofenac Acyl Glucuronide beta-glucuronidase, encoded by 1005526.3.2118_56.peg or 1005526.3.2119_56.peg.
- Di-N-Desethylamiodarone Glucuronide Conjugate (DDEA_Glc) + Water => Di-N-Desethylamiodarone (DDEA) + D-glucuronate in the cytosol. Di-N-Desethylamiodarone Glucuronide Conjugate (DDEA_Glc) beta-glucuronidase, encoded by 1005526.3.2118_56.peg or 1005526.3.2119_56.peg.
- Desmethylastemozole Glucuronide + Water => Desmethylastemizole + D-glucuronate in the cytosol. Desmethylastemozole Glucuronide beta-glucuronidase, encoded by 1005526.3.2118_56.peg or 1005526.3.2119_56.peg.
- Digoxin 16-Glucuronide + Water => Digoxin + D-glucuronate + proton in the cytosol. Digoxin 16-Glucuronide beta-glucuronidase, encoded by 1005526.3.2118_56.peg or 1005526.3.2119_56.peg.
- Deleobuvir Glucuronide + Water => Deleobuvir + D-glucuronate + 2 proton in the cytosol. Deleobuvir Glucuronide beta-glucuronidase, encoded by 1005526.3.2118_56.peg or 1005526.3.2119_56.peg.
- Donepezil Metabolite M11 + Water => 6-O-Desmethyldonepezil + D-glucuronate in the cytosol. Donepezil Metabolite M11 beta-glucuronidase, encoded by 1005526.3.2118_56.peg or 1005526.3.2119_56.peg.
- Donepezil Metabolite M12 + Water => 5-O-Desmethyl Donepezil + D-glucuronate in the cytosol. Donepezil Metabolite M12 beta-glucuronidase, encoded by 1005526.3.2118_56.peg or 1005526.3.2119_56.peg.
- Donepezil Metabolite M13 + Water => Donepezil Metabolite M9 + D-glucuronate in the cytosol. Donepezil Metabolite M13 beta-glucuronidase, encoded by 1005526.3.2118_56.peg or 1005526.3.2119_56.peg.
- Donepezil Metabolite M14 + Water => Donepezil Metabolite M9 + D-glucuronate in the cytosol. Donepezil Metabolite M14 beta-glucuronidase, encoded by 1005526.3.2118_56.peg or 1005526.3.2119_56.peg.
- Etravarine Dihydroxylated Glucuronide + Water => Etravarine Dihydroxylated (M4, M5, M6) + D-glucuronate + proton in the cytosol. Etravarine Dihydroxylated Glucuronide beta-glucuronidase, encoded by 1005526.3.2118_56.peg or 1005526.3.2119_56.peg.
- Dihydroxyvoriconazole Glucuronide + Water => Dihydroxyvoriconazole + D-glucuronate + proton in the cytosol. Dihydroxyvoriconazole Glucuronide beta-glucuronidase, encoded by 1005526.3.2118_56.peg or 1005526.3.2119_56.peg.
- Dextrorphan O-Glucuronide + Water => Dextrorphan + D-glucuronate + proton in the cytosol. Dextrorphan O-Glucuronide beta-glucuronidase, encoded by 1005526.3.2118_56.peg or 1005526.3.2119_56.peg.
- Efavirenz Glucuronide + Water => Efavirenz + D-glucuronate + proton in the cytosol. Efavirenz Glucuronide beta-glucuronidase, encoded by 1005526.3.2118_56.peg or 1005526.3.2119_56.peg.
- Eltrombopag Glucuronide (M2) + Water => Eltrombopag + D-glucuronate + proton in the cytosol. Eltrombopag Glucuronide (M2) beta-glucuronidase, encoded by 1005526.3.2118_56.peg or 1005526.3.2119_56.peg.
- Eltrombopag M4 (Glucuronide Conjugate) + Water => D-glucuronate + proton + Sb_Y (Intermediate Of M4) in the cytosol. Eltrombopag M4 (Glucuronide Conjugate) beta-glucuronidase, encoded by 1005526.3.2118_56.peg or 1005526.3.2119_56.peg.
- 17beta-estradiol 3-glucosiduronic acid + Water => Estradiol c + D-glucuronate + proton in the cytosol. Estradiol-17-glucuronide beta-glucuronidase, encoded by 1005526.3.2118_56.peg or 1005526.3.2119_56.peg.
- 16-Glucuronide-estriol + Water => Estriol c + D-glucuronate + proton in the cytosol. Estriol-16-glucuronide beta-glucuronidase, encoded by 1005526.3.2118_56.peg or 1005526.3.2119_56.peg.
- estrone 3-glucosiduronic acid + Water => Estrone cytosol + D-glucuronate + proton in the cytosol. Estrone-3-glucuronide beta-glucuronidase, encoded by 1005526.3.2118_56.peg or 1005526.3.2119_56.peg.
- Ezetimibe Glucuronide + Water => Ezetimibe + D-glucuronate in the cytosol. Ezetimibe Glucuronide beta-glucuronidase, encoded by 1005526.3.2118_56.peg or 1005526.3.2119_56.peg.
- 5-Fluorocytosine + Water + proton => 5-Fluorouracil + Ammonium in the cytosol. Cytosine Deaminase (5-Fluorocytosine), encoded by 1005526.3.466.peg.
- 5-Fluorocytosine + Water + proton => 5-Fluorouracil + Ammonium in the periplasm. Cytosine Deaminase (5-Fluorocytosine), periplasmatic, no gene assigned.
- fluvstatin-glucuronide + Water => fluvastatin + D-glucuronate in the cytosol. fluvstatin-glucuronide beta-glucuronidase, encoded by 1005526.3.2118_56.peg or 1005526.3.2119_56.peg.
- des-isopropyl-dihydro-fluvastatin-tetranor-glucuronide + Water => des-isopropyl-dihydro-fluvastatin-tetranor + D-glucuronate in the cytosol. des-isopropyl-dihydro-fluvastatin-tetranor-glucuronide beta-glucuronidase, encoded by 1005526.3.2118_56.peg or 1005526.3.2119_56.peg.
- Galantamine Glucuronide + Water => D-glucuronate + Galantamine in the cytosol. Galantamine Glucuronide beta-glucuronidase, encoded by 1005526.3.2118_56.peg or 1005526.3.2119_56.peg.
- Gemfibrozil 1-O-Beta-Glucuronide + Water => D-glucuronate + Gemfibrozil + proton in the cytosol. Gemfibrozil 1-O-Beta-Glucuronide beta-glucuronidase, encoded by 1005526.3.2118_56.peg or 1005526.3.2119_56.peg.
- M3 Glucuronide + Water => D-glucuronate + Gemfibrozil M3 (Benzoic Acid Metabolite) + proton in the cytosol. M3 Glucuronide beta-glucuronidase, encoded by 1005526.3.2118_56.peg or 1005526.3.2119_56.peg.